Nicotinate and nicotinamide metabolism in Pseudothermotoga hypogea DSM 11164 = NBRC 106472
Subsystem of KBase model GCF_000816145.1, a genome-scale metabolic model of Pseudothermotoga hypogea DSM 11164 = NBRC 106472. It holds 12 reactions and 8 genes.
The model file names no subsystems; reactions are grouped by the subsystem or pathway that their identifiers have in BiGG, VMH, KEGG or MetaCyc, so a group may be only a fragment of its pathway.

reaction | equation | compartment | EC | gene rule | PMID
rxn01670_c0: Nicotinamide ribonucleotide phosphohydrolase | H2O + Nicotinamide ribonucleotide => Phosphate + N-Ribosylnicotinamide | cytosol | 3.1.3.5 | AJ81_RS08180 | -
rxn01646_c0: N-Ribosylnicotinamide:orthophosphate ribosyltransferase | Phosphate + N-Ribosylnicotinamide <=> H+ + Nicotinamide + Ribose 1-phosphate | cytosol | 2.4.2.1 | AJ81_RS10070 | -
rxn00938_c0: Nicotinamide amidohydrolase | H2O + Nicotinamide => NH3 + Niacin | cytosol | 3.5.1.19, 3.5.1.4 | AJ81_RS02995 | -
rxn01647_c0: Nicotinate D-ribonucleoside:orthophosphate ribosyltransferase | Phosphate + Nicotinate D-ribonucleoside <=> H+ + Niacin + Ribose 1-phosphate | cytosol | 2.4.2.1 | AJ81_RS10070 | -
rxn01265_c0: Nicotinate D-ribonucleotide:diphosphate phosphoribosyltransferase | PPi + Nicotinate ribonucleotide <=> PRPP + Niacin | cytosol | 2.4.2.11 | AJ81_RS02990 | -
rxn02402_c0: Nicotinate-nucleotide:pyrophosphate phosphoribosyltransferase (carboxylating) | H+ + PRPP + Quinolinate => CO2 + PPi + Nicotinate ribonucleotide | cytosol | 2.4.2.19 | - | -
rxn02400_c0: Nicotinate D-ribonucleotide phosphohydrolase | H2O + Nicotinate ribonucleotide => Phosphate + Nicotinate D-ribonucleoside | cytosol | 3.1.3.5 | AJ81_RS08180 | -
rxn02155_c0: ATP:nicotinamide-nucleotide adenylyltransferase | ATP + Nicotinate ribonucleotide <=> PPi + Deamido-NAD | cytosol | 2.7.7.1, 2.7.7.18 | AJ81_RS04675 | -
rxn00190_c0: Deamido-NAD+:L-glutamine amido-ligase (AMP-forming) | H2O + ATP + L-Glutamine + Deamido-NAD => NAD + PPi + AMP + L-Glutamate + 2 H+ | cytosol | 6.3.5.1 | AJ81_RS08555 | -
rxn00138_c0: deamido-NAD+:ammonia ligase (AMP-forming) | ATP + NH3 + Deamido-NAD => NAD + PPi + AMP + 2 H+ | cytosol | 6.3.1.5, 6.3.5.1 | AJ81_RS08555 and AJ81_RS00070 | -
rxn00077_c0: ATP:NAD+ 2'-phosphotransferase | ATP + NAD <=> NADP + ADP + H+ | cytosol | 2.7.1.23 | AJ81_RS02165 | -
rxn02988_c0: glycerone phosphate:iminosuccinate alkyltransferase (cyclizing) | Glycerone-phosphate + Iminoaspartate => 2 H2O + Phosphate + Quinolinate | cytosol | 2.5.1.72 | - | -

Genes: AJ81_RS08180, AJ81_RS08555, AJ81_RS02995, AJ81_RS04675, AJ81_RS10070, AJ81_RS02990, AJ81_RS02165, AJ81_RS00070